Putative Transporters in an organism that the file does not name
Subsystem of OptFlux repository model iCG230, a genome-scale metabolic model of an organism that the file does not name. It holds 1 reaction.

1. L-alanine reversible transport via proton symport (ALAt2r)
   L-Alanine_C3H7NO2 [extraorganism] + H+_H [extraorganism] <=> L-Alanine_C3H7NO2 [cytosol] + H+_H [cytosol]